One subsystem of AGORA2 Escherichia coli KTE7, a genome-scale metabolic model of Escherichia coli KTE7, version 2.01: 5 reactions and 6 genes.

reaction | equation | compartment | EC | gene rule | PMID
6-phospho-3-hexuloisomerase | D-arabino-6-Phospho-hex-3-ulose <=> D-Fructose 6-phosphate | cytosol | 5.3.1.27 | WP_000339041.1 or (WP_001149592.1 or WAW_RS02310) | -
alpha,beta-Dihydroxyethyl-TPP:formaldehyde glycolaldehydetransferase | alpha,beta-Dihydroxyethyl-ThDP + formaldehyde <=> glycerone + H+ + Thiamine diphosphate | cytosol | - | WP_000006815.1 | -
D-Xylulose-5-phosphate:formaldehyde glycolaldehydetransferase | formaldehyde + D-xylulose 5-phosphate(2-) <=> glycerone + Glyceraldehyde 3-phosphate | cytosol | - | WP_000006815.1 | -
formaldehyde dehydrogenase | hydroxymethylglutathione + NAD+ <=> S-formylglutathionate(1-) + H+ + NADH | cytosol | 1.1.1, 1.1.1.284 | WP_000842109.1 or WAW_RS20430 | -
S-(hydroxymethyl)glutathione:NADP+ oxidoreductase | S-(hydroxymethyl)glutathione(1-) + NADP+ <=> S-formylglutathionate(1-) + H+ + NADPH | cytosol | 1.1.1.284 | WP_000842109.1 or WAW_RS20430 | -

Genes: WP_000339041.1, WP_001149592.1, WAW_RS02310, WP_000006815.1, WP_000842109.1, WAW_RS20430

Subsystem: Methane metabolism